SRR9220790.asm1 (Gibbons-Lab/2021_microbiome_course_data): Fatty Acid Degradation
Organism: an organism or community that the file does not name
8 reactions and 11 genes.
The model file names no subsystems; reactions are grouped by the subsystem or pathway that their identifiers have in BiGG, VMH, KEGG or MetaCyc, so a group may be only a fragment of its pathway.

- Crotonoyl-CoA + H+ + NADH -> Butanoyl-CoA + NAD+ in the cytosol. Acyl-CoA dehydrogenase (butanoyl-CoA) (EC 1.3.1.44, 1.3.1.9, 1.3.99.2), encoded by k141_273_72.
- H+ + Trans-Hex-2-enoyl-CoA + NADH <-> Hexanoyl-CoA (n-C6:0CoA) + NAD+ in the cytosol. Acyl-CoA dehydrogenase (hexanoyl-CoA) (EC 1.3.1.44), encoded by k141_218_80 or k141_273_72.
- NAD+ + Octanoyl-CoA (n-C8:0CoA) <-> H+ + NADH + Trans-Oct-2-enoyl-CoA in the cytosol. Acyl-CoA dehydrogenase (octanoyl-CoA) (EC 1.3.99.3), encoded by k141_218_80 or k141_273_72.
- ATP + CoA + Tetradecanoate (n-C14:0) -> AMP + Diphosphate + Tetradecanoyl-CoA (n-C14:0CoA) in the cytosol. Fatty acid  CoA ligase  tetradecanoate, encoded by k141_104_113 or k141_104_7 or k141_14_17 or k141_153_3 or k141_207_22.
- NAD+ + Tetradecanoyl-CoA (n-C14:0CoA) <-> H+ + NADH + Trans-Tetradec-2-enoyl-CoA in the cytosol. Acyl-CoA dehydrogenase (tetradecanoyl-CoA) (EC 1.3.99.3), encoded by k141_218_80 or k141_273_72.
- (S)-3-Hydroxybutanoyl-CoA <-> (R)-3-Hydroxybutyryl-CoA in the cytosol. 3 hydroxyacyl CoA dehydratase  3 hydroxybutanoyl CoA, encoded by k141_115_157 or k141_79_91.
- (R)-3-Hydroxybutyryl-CoA + H2O -> (R)-3-Hydroxybutanoate + CoA + H+ in the cytosol. R hydroxy acyl CoA thioesterase  C40, encoded by k141_252_9.
- (S)-3-Hydroxybutanoyl-CoA + 4 H+ -> Crotonyl-CoA + H2O in the cytosol. HBCH, encoded by k141_273_75.

Genes: k141_273_72, k141_218_80, k141_104_113, k141_104_7, k141_14_17, k141_153_3, k141_207_22, k141_115_157, k141_79_91, k141_273_75, k141_252_9